One subsystem of AGORA2 Escherichia coli DEC15B, a genome-scale metabolic model of Escherichia coli DEC15B, version 2.01: 7 reactions and 7 genes.

1. carbamate hydro-lyase, EC 4.2.1.104
   Cyanate + Water => Carbamate  (cytosol)
   Genes: BE29_RS22975 or WP_000616241.1
   MetaNetX MNXR17227

2. carbamate hydro-lyase, EC 4.2.1.104
   Carbamate + 2 proton <=> Carbon dioxide + Ammonium  (cytosol)
   Genes: WP_000616241.1 or BE29_RS22975
   MetaNetX MNXR81877

3. Cyanate C-N-lyase
   Cyanate + proton + Bicarbonate <=> Carbamate + Carbon dioxide  (cytosol)
   Genes: WP_000616241.1 or BE29_RS22975

4. NADH:hydroxylamine oxidoreductase
   Water + Nicotinamide adenine dinucleotide + Ammonium <=> 2 proton + Hydroxylamine + Nicotinamide adenine dinucleotide - reduced  (cytosol)
   Genes: WP_000458817.1 or BE29_RS20305

5. nitric oxide dioxygenase, EC 1.14.12.17
   Nicotinamide adenine dinucleotide - reduced + 2 Nitric oxide + 2 O2 => proton + Nicotinamide adenine dinucleotide + 2 Nitrate  (cytosol)
   Genes: 868207.3.2904_88.peg
   MetaNetX MNXR3849

6. nitric oxide dioxygenase, EC 1.14.12.17
   Nicotinamide adenine dinucleotide phosphate - reduced + 2 Nitric oxide + 2 O2 => proton + Nicotinamide adenine dinucleotide phosphate + 2 Nitrate  (cytosol)
   Genes: 868207.3.2904_88.peg
   MetaNetX MNXR3850

7. Ureidoglycolate hydrolase, EC 3.5.3.19
   Water + 2 proton + (-)-Ureidoglycolate => Carbon dioxide + glyoxylate + 2 Ammonium  (cytosol)
   Genes: BE29_RS22185 or WP_000776395.1
   MetaNetX MNXR84388

Genes: BE29_RS22975, WP_000616241.1, WP_000458817.1, BE29_RS20305, 868207.3.2904_88.peg, BE29_RS22185, WP_000776395.1

Subsystem: Nitrogen metabolism